Path2Models BMID000000142055: Fatty acid elongation
Organism: Pseudomonas denitrificans ATCC 13867
20 reactions and 22 genes.
The model assigns no subsystems; reactions are grouped by the KEGG pathway of their KEGG reaction, so a group may be only a fragment of its pathway. Arrows are two-way because the pipeline did not curate directions.

1. butanoyl-CoA:acetyl-CoA C-butanoyltransferase (MNXR343_i), EC 2.3.1.155, 2.3.1.16, 2.3.1.9
   CoA + 3-oxohexanoyl-CoA <-> acetyl-CoA(4-) + butanoyl-CoA  (intracellular)
   Genes: H681_07040 or H681_08200 or H681_10440 or H681_11650 or H681_13090 or H681_19750 or H681_20105 or H681_21410
   KEGG R01177

2. (S)-hydroxyhexanoyl-CoA:NAD+ oxidoreductase (MNXR2901_i), EC 1.1.1.211, 1.1.1.35
   H(+) + NADH(2-) + 3-oxohexanoyl-CoA <-> (S)-3-hydroxyhexanoyl-CoA + NAD(+)  (intracellular)
   Genes: H681_00470 or H681_10445 or H681_16260 or H681_19800
   KEGG R04748

3. (S)-Hydroxyhexanoyl-CoA hydro-lyase (MNXR1866_i), EC 4.2.1.-, 4.2.1.17, 4.2.1.74
   H2O + trans-hex-2-enoyl-CoA <-> (S)-3-hydroxyhexanoyl-CoA  (intracellular)
   Genes: H681_10445 or H681_10490 or H681_10880 or H681_12060 or H681_16260 or H681_19900
   KEGG R04749

4. (S)-hydroxyoctanoyl-CoA:NAD+ oxidoreductase (MNXR2902_i), EC 1.1.1.211, 1.1.1.35
   H(+) + NADH(2-) + 3-oxooctanoyl-CoA <-> (S)-3-hydroxyoctanoyl-CoA + NAD(+)  (intracellular)
   Genes: H681_00470 or H681_10445 or H681_16260 or H681_19800
   KEGG R04745

5. (S)-Hydroxyoctanoyl-CoA hydro-lyase (MNXR1867_i), EC 4.2.1.17, 4.2.1.74
   H2O + trans-oct-2-enoyl-CoA <-> (S)-3-hydroxyoctanoyl-CoA  (intracellular)
   Genes: H681_10445 or H681_10490 or H681_10880 or H681_12060 or H681_16260 or H681_19900
   KEGG R04746

6. (S)-hydroxydecanoyl-CoA:NAD+ oxidoreductase (MNXR2903_i), EC 1.1.1.211, 1.1.1.35
   H(+) + NADH(2-) + 3-oxodecanoyl-CoA <-> (S)-3-hydroxydecanoyl-CoA + NAD(+)  (intracellular)
   Genes: H681_00470 or H681_10445 or H681_16260 or H681_19800
   KEGG R04743

7. (S)-Hydroxydecanoyl-CoA hydro-lyase (MNXR1868_i), EC 4.2.1.17, 4.2.1.74
   H2O + trans-dec-2-enoyl-CoA <-> (S)-3-hydroxydecanoyl-CoA  (intracellular)
   Genes: H681_10445 or H681_10490 or H681_10880 or H681_12060 or H681_16260 or H681_19900
   KEGG R04744

8. (S)-3-hydroxydodecanoyl-CoA:NAD+ oxidoreductase (MNXR2904_i), EC 1.1.1.211, 1.1.1.35
   H(+) + NADH(2-) + 3-oxolauroyl-CoA <-> (S)-3-hydroxylauroyl-CoA + NAD(+)  (intracellular)
   Genes: H681_00470 or H681_10445 or H681_16260 or H681_19800
   KEGG R04741

9. (S)-3-Hydroxydodecanoyl-CoA hydro-lyase (MNXR1869_i), EC 4.2.1.17, 4.2.1.74
   H2O + trans-dodec-2-enoyl-CoA(4-) <-> (S)-3-hydroxylauroyl-CoA  (intracellular)
   Genes: H681_10445 or H681_10490 or H681_10880 or H681_12060 or H681_16260 or H681_19900
   KEGG R04170

10. (S)-3-Hydroxytetradecanoyl-CoA:NAD+ oxidoreductase (MNXR2905_i), EC 1.1.1.211, 1.1.1.35
   H(+) + NADH(2-) + 3-oxotetradecanoyl-CoA <-> (S)-3-hydroxytetradecanoyl-CoA + NAD(+)  (intracellular)
   Genes: H681_00470 or H681_10445 or H681_16260 or H681_19800
   KEGG R04739

11. (S)-3-Hydroxytetradecanoyl-CoA hydro-lyase (MNXR1870_i), EC 4.2.1.17, 4.2.1.74
   H2O + trans-tetradec-2-enoyl-CoA <-> (S)-3-hydroxytetradecanoyl-CoA  (intracellular)
   Genes: H681_10445 or H681_10490 or H681_10880 or H681_12060 or H681_16260 or H681_19900
   KEGG R04740

12. (S)-3-Hydroxyhexadecanoyl-CoA:NAD+ oxidoreductase (MNXR2906_i), EC 1.1.1.211, 1.1.1.35
   H(+) + NADH(2-) + 3-oxopalmitoyl-CoA(4-) <-> NAD(+) + (S)-3-hydroxypalmitoyl-CoA  (intracellular)
   Genes: H681_00470 or H681_10445 or H681_16260 or H681_19800
   KEGG R04737

13. (S)-3-Hydroxyhexadecanoyl-CoA hydro-lyase (MNXR1871_i), EC 4.2.1.17, 4.2.1.74
   H2O + (E)-hexadec-2-enoyl-CoA <-> (S)-3-hydroxypalmitoyl-CoA  (intracellular)
   Genes: H681_10445 or H681_10490 or H681_10880 or H681_12060 or H681_16260 or H681_19900
   KEGG R04738

14. hexadecanoyl-CoA:NADP+ trans-2-oxidoreductase (MNXR14765_i), EC 1.3.1.38, 1.3.1.8
   H(+) + (E)-hexadec-2-enoyl-CoA + NADPH <-> NADP(+) + palmitoyl-CoA  (intracellular)
   Genes: H681_15535
   KEGG R01278

15. trans-Tetradec-2-enoyl-CoA reductase (MNXR15513_i), EC 1.3.1.38, 1.3.1.8
   H(+) + NADPH + trans-tetradec-2-enoyl-CoA <-> myristoyl-CoA(4-) + NADP(+)  (intracellular)
   Genes: H681_15535
   KEGG R03989

16. trans-Dodec-2-enoyl-CoA reductase (MNXR15466_i), EC 1.3.1.38, 1.3.1.8
   H(+) + NADPH + trans-dodec-2-enoyl-CoA(4-) <-> lauroyl-CoA(4-) + NADP(+)  (intracellular)
   Genes: H681_15535
   KEGG R03856

17. trans-Dec-2-enoyl-CoA reductase (MNXR15771_i), EC 1.3.1.38, 1.3.1.8
   H(+) + trans-dec-2-enoyl-CoA + NADPH <-> decanoyl-CoA + NADP(+)  (intracellular)
   Genes: H681_15535
   KEGG R04753

18. trans-Oct-2-enoyl-CoA reductase (MNXR11079_i), EC 1.3.1.38, 1.3.1.8
   H(+) + NADPH + trans-oct-2-enoyl-CoA <-> octanoyl-CoA(4-) + NADP(+)  (intracellular)
   Genes: H681_15535
   KEGG R03776

19. trans-Hex-2-enoyl-CoA reductase (MNXR11078_i), EC 1.3.1.38, 1.3.1.8
   H(+) + NADPH + trans-hex-2-enoyl-CoA <-> NADP(+) + hexanoyl-CoA  (intracellular)
   Genes: H681_15535
   KEGG R06985

20. Palmitoyl-CoA hydrolase (MNXR1988_i), EC 3.1.2.2, 3.1.2.22
   H2O + palmitoyl-CoA <-> H(+) + palmitate + CoA  (intracellular)
   Genes: H681_24385 or H681_03675 or H681_15735 or H681_18210 or H681_18220
   KEGG R01274